Purine synthesis in Bacillus sp B jedd
Subsystem of AGORA2 Bacillus sp B jedd, a genome-scale metabolic model of Bacillus sp B jedd, version 2.01. It holds 13 reactions and 13 genes.

reaction | equation | compartment | EC | gene rule | PMID
adenylsuccinate lyase | N6-(1,2-Dicarboxyethyl)-AMP <=> AMP + Fumarate | cytosol | 4.3.2.2 | BN1002_RS01025 or BN1002_RS01025 | -
adenylosuccinate lyase | (S)-2-[5-Amino-1-(5-phospho-D-ribosyl)imidazole-4-carboxamido]succinate <=> 5-Amino-1-(5-Phospho-D-ribosyl)imidazole-4-carboxamide + Fumarate | cytosol | 4.3.2.2 | BN1002_RS01025 | -
Phosphoribosylaminoimidazolecarboxamide Formyltransferase | 10-Formyltetrahydrofolate + 5-Amino-1-(5-Phospho-D-ribosyl)imidazole-4-carboxamide <=> 5-Formamido-1-(5-phospho-D-ribosyl)imidazole-4-carboxamide + 5,6,7,8-Tetrahydrofolate | cytosol | 2.1.2.3 | BN1002_RS21360 | -
IMP Cyclohydrolase | Water + IMP <=> 5-Formamido-1-(5-phospho-D-ribosyl)imidazole-4-carboxamide | cytosol | 2.1.2.3, 3.5.4.10 | BN1002_RS21360 | -
1-(5-Phosphoribosyl)-5-amino-4-imidazolecarboxamide:pyrophosphate phosphoribosyltransferase | 5-Amino-4-imidazolecarboxyamide + 5-Phospho-alpha-D-ribose 1-diphosphate => 5-Amino-1-(5-Phospho-D-ribosyl)imidazole-4-carboxamide + proton + Diphosphate | cytosol | - | BN1002_RS13720 | -
phosphoribosylaminoimidazole carboxylase (mutase rxn) | 5-amino-1-(5-phospho-D-ribosyl)imidazole-4-carboxylate <=> 5-phosphoribosyl-5-carboxyaminoimidazole | cytosol | 5.4.99.18 | BN1002_RS21315 | -
Glutamine Phosphoribosyldiphosphate Amidotransferase | L-glutamine + Water + 5-Phospho-alpha-D-ribose 1-diphosphate => L-glutamate + Diphosphate + 5-Phospho-beta-D-ribosylamine | cytosol | 2.4.2.14 | BN1002_RS21345 | -
phosphoribosylglycinamide synthetase | ATP + Glycine + 5-Phospho-beta-D-ribosylamine => ADP + N1-(5-Phospho-D-ribosyl)glycinamide + proton + hydrogenphosphate | cytosol | 6.3.4.13 | BN1002_RS21365 | -
phosphoribosylglycinamide formyltransferase, irreversible | 10-Formyltetrahydrofolate + N1-(5-Phospho-D-ribosyl)glycinamide => N2-Formyl-N1-(5-phospho-D-ribosyl)glycinamide + proton + 5,6,7,8-Tetrahydrofolate | cytosol | 2.1.2.2 | BN1002_RS21355 | -
Phosphoribosylformylglycinamidine Synthase | ATP + N2-Formyl-N1-(5-phospho-D-ribosyl)glycinamide + L-glutamine + Water => ADP + 2-(Formamido)-N1-(5-phospho-D-ribosyl)acetamidine + L-glutamate + proton + hydrogenphosphate | cytosol | 6.3.5.3 | BN1002_RS21330 and BN1002_RS21335 and BN1002_RS21340 | -
phosphoribosylaminoimidazole synthase | ATP + 2-(Formamido)-N1-(5-phospho-D-ribosyl)acetamidine => ADP + 5-amino-1-(5-phospho-D-ribosyl)imidazole + 2 proton + hydrogenphosphate | cytosol | 6.3.3.1 | BN1002_RS21350 | -
phosphoribosylaminoimidazole carboxylase | 5-amino-1-(5-phospho-D-ribosyl)imidazole + ATP + Bicarbonate => 5-phosphoribosyl-5-carboxyaminoimidazole + ADP + proton + hydrogenphosphate | cytosol | 6.3.4.18 | BN1002_RS21320 | -
phosphoribosylaminoimidazolesuccinocarboxamide synthase | 5-amino-1-(5-phospho-D-ribosyl)imidazole-4-carboxylate + L-aspartate + ATP => (S)-2-[5-Amino-1-(5-phospho-D-ribosyl)imidazole-4-carboxamido]succinate + ADP + proton + hydrogenphosphate | cytosol | 6.3.2.6 | BN1002_RS21325 | -

Genes: BN1002_RS01025, BN1002_RS13720, BN1002_RS21360, BN1002_RS21320, BN1002_RS21315, BN1002_RS21355, BN1002_RS21345, BN1002_RS21365, BN1002_RS21350, BN1002_RS21325, BN1002_RS21330, BN1002_RS21335, BN1002_RS21340